AGORA 1.03 Bacteroides sp. 3_2_5: Glycolysis/gluconeogenesis
Organism: Bacteroides sp. 3_2_5
24 reactions and 27 genes.

- acetate + ATP + CoA -> Acetyl-CoA + AMP + Diphosphate in the cytosol. Acetyl Coenzyme A Synthetase (EC 6.2.1.1), encoded by 457392.3.peg.99.
- S-Acetyldihydrolipoamide + CoA <-> Acetyl-CoA + dihydrolipoamide in the cytosol. pyruvate dehydrogenase (dihydrolipoamide) reversible (EC 2.3.1.12, 2.3.1.168), encoded by 457392.3.peg.81.
- dihydrolipoamide + NAD+ -> H+ + lipoamide + NADH in the cytosol. pyruvate dehydrogenase (dihydrolipoamide dehydrogenase), encoded by 457392.3.peg.1093 or 457392.3.peg.201 or 457392.3.peg.83.
- H+ + lipoamide + pyruvate -> S-Acetyldihydrolipoamide + CO2 in the cytosol. pyruvate dehydrogenase (lipoamide) (EC 1.2.4.1), no gene assigned.
- D-Glycerate 2-phosphate <-> H2O + Phosphoenolpyruvate in the cytosol. Enolase (EC 4.2.1.11), encoded by 457392.3.peg.1368.
- ADP + H+ + Phosphoenolpyruvate -> ATP + pyruvate in the cytosol. Pyruvate Kinase (EC 2.7.1.40), encoded by 457392.3.peg.3324.
- ATP + phosphate + pyruvate -> AMP + H+ + Phosphoenolpyruvate + Diphosphate in the cytosol. Pyruvate,phosphate dikinase. (EC 2.7.9.1), encoded by 457392.3.peg.2704.
- beta D-glucose <-> D-glucose in the cytosol. aldose 1-epimerase (glucose), reversible, encoded by 457392.3.peg.3419 or 457392.3.peg.56 or 457392.3.peg.826.
- ATP + D-glucose -> ADP + D-Glucose 6-phosphate + H+ in the cytosol. Hexokinase (D-Glucose:ATP) (EC 2.7.1.1, 2.7.1.2), encoded by 457392.3.peg.2626 or 457392.3.peg.609.
- D-Glucose 6-phosphate <-> beta-D-glucose 6-phosphate in the cytosol. alpha-D-Glucose 6-phosphate ketol-isomerase (EC 5.1.3.15, 5.3.1.9), encoded by 457392.3.peg.3095.
- beta-D-glucose 6-phosphate <-> D-Fructose 6-phosphate in the cytosol. beta-D-Glucose 6-phosphate ketol-isomerase (EC 5.3.1.9), encoded by 457392.3.peg.3095.
- ATP + D-Fructose 6-phosphate -> ADP + D-Fructose 1,6-bisphosphate + H+ in the cytosol. Phosphofructokinase (EC 2.7.1.11), encoded by 457392.3.peg.3027 or 457392.3.peg.952.
- D-Fructose 1,6-bisphosphate <-> Dihydroxyacetone phosphate + Glyceraldehyde 3-phosphate in the cytosol. Fructose-Bisphosphate Aldolase (EC 4.1.2.13), encoded by 457392.3.peg.1973 or 457392.3.peg.2024.
- Dihydroxyacetone phosphate <-> Glyceraldehyde 3-phosphate in the cytosol. Triose-Phosphate Isomerase (EC 5.3.1.1), encoded by 457392.3.peg.3274.
- Glyceraldehyde 3-phosphate + NAD+ + phosphate <-> 3-Phospho-D-glyceroyl phosphate + H+ + NADH in the cytosol. Glyceraldehyde-3-Phosphate Dehydrogenase (EC 1.2.1.12, 1.2.1.59), encoded by 457392.3.peg.1584.
- 3-Phospho-D-glycerate + ATP <-> 3-Phospho-D-glyceroyl phosphate + ADP in the cytosol. Phosphoglycerate Kinase (EC 2.7.2.3), encoded by 457392.3.peg.1991.
- D-Fructose 1,6-bisphosphate + H2O -> D-Fructose 6-phosphate + phosphate in the cytosol. Fructose-Bisphosphatase (EC 3.1.3.11), encoded by 457392.3.peg.3682.
- D-Fructose 6-phosphate + Diphosphate -> D-Fructose 1,6-bisphosphate + H+ + phosphate in the cytosol. Pyrophosphate--fructose 6-phosphate 1-phosphotransferase, beta subunit (EC 2.7.1.90), encoded by 457392.3.peg.1809.
- D-Glucose 6-phosphate <-> D-Fructose 6-phosphate in the cytosol. Glucose-6-Phosphate Isomerase (EC 5.3.1.9), encoded by 457392.3.peg.3095.
- beta D-Glucose 1-phosphate <-> beta-D-glucose 6-phosphate in the cytosol. phosphoglucomutase, encoded by 457392.3.peg.3097.
- D-Glucose 1-phosphate <-> D-Glucose 6-phosphate in the cytosol. Phosphoglucomutase (EC 5.4.2.2, 5.4.2.5, 5.4.2.8), encoded by 457392.3.peg.215.
- ATP + beta D-glucose -> ADP + beta-D-glucose 6-phosphate + H+ in the cytosol. ATPD-glucose 6-phosphotransferase, encoded by 457392.3.peg.2626 or 457392.3.peg.609.
- ATP + D-Tagatose 6-phosphate -> ADP + H+ + D-Tagatose 1,6-biphosphate in the cytosol. Phosphofructokinase (EC 2.7.1.11, 2.7.1.144, 2.7.1.56), encoded by 457392.3.peg.3027 or 457392.3.peg.952.
- D-Glycerate 2-phosphate <-> 3-Phospho-D-glycerate in the cytosol. Phosphoglycerate Mutase (EC 5.4.2.1, 5.4.2.11, 5.4.2.12), encoded by 457392.3.peg.1974 or 457392.3.peg.888.

Genes: 457392.3.peg.99, 457392.3.peg.1368, 457392.3.peg.1973, 457392.3.peg.2024, 457392.3.peg.3682, 457392.3.peg.3095, 457392.3.peg.3419, 457392.3.peg.56, 457392.3.peg.826, 457392.3.peg.1584, 457392.3.peg.2626, 457392.3.peg.609, 457392.3.peg.81, 457392.3.peg.1093, 457392.3.peg.201, 457392.3.peg.83, 457392.3.peg.3027, 457392.3.peg.952, 457392.3.peg.1809, 457392.3.peg.1991, 457392.3.peg.1974, 457392.3.peg.888, 457392.3.peg.215, 457392.3.peg.3097, 457392.3.peg.2704, 457392.3.peg.3324, 457392.3.peg.3274